A KEGG organism pathway
Organism: Sphingomonas radiodurans (Prokaryotes > Bacteria > Alphaproteobacteria > Sphingomonas) (part 2 of 7)
Projected from a reference pathway through KEGG orthologs, so not all of it need apply to this organism.

Reaction sequence 7:
Step 5: N-(5'-Phospho-D-1'-ribulosylformimino)-5-amino-1-(5''-phospho-D-ribosyl)-4-imidazolecarboxamide <=> D-erythro-1-(Imidazol-4-yl)glycerol 3-phosphate. N-(5'-Phospho-D-1'-ribulosylformimino)-5-amino-1-(5''-phospho-D-ribosyl)-4-imidazolecarboxamide + L-Glutamine <=> D-erythro-1-(Imidazol-4-yl)glycerol 3-phosphate + 1-(5'-Phosphoribosyl)-5-amino-4-imidazolecarboxamide + L-Glutamate (R04558, EC 4.3.2.10). Catalysed by imidazole glycerol-phosphate synthase subunit HisF: hisF (LLW23_01915); imidazole glycerol-phosphate synthase subunit HisH: hisH (LLW23_01905).
Step 6: D-erythro-1-(Imidazol-4-yl)glycerol 3-phosphate <=> 3-(Imidazol-4-yl)-2-oxopropyl phosphate. D-erythro-1-(Imidazol-4-yl)glycerol 3-phosphate <=> 3-(Imidazol-4-yl)-2-oxopropyl phosphate + H2O (R03457, EC 4.2.1.19). Catalysed by imidazoleglycerol-phosphate dehydratase: hisB (LLW23_01900).
Step 7: 3-(Imidazol-4-yl)-2-oxopropyl phosphate <=> L-Histidinol phosphate. L-Histidinol phosphate + 2-Oxoglutarate <=> 3-(Imidazol-4-yl)-2-oxopropyl phosphate + L-Glutamate (R03243, EC 2.6.1.9). Catalysed by histidinol-phosphate aminotransferase: LLW23_09155, hisC (LLW23_09915).
Step 8: L-Histidinol phosphate <=> L-Histidinol. L-Histidinol phosphate + H2O <=> L-Histidinol + Orthophosphate (R03013, EC 3.1.3.15). Catalysed by histidinol-phosphatase: LLW23_06010.
Step 9: L-Histidinol <=> L-Histidinal. L-Histidinol + NAD+ <=> L-Histidinal + NADH + H+ (R03012, EC 1.1.1.23). Catalysed by histidinol dehydrogenase: hisD (LLW23_07585).
Step 10: L-Histidinal <=> L-Histidine. L-Histidinal + H2O + NAD+ <=> L-Histidine + NADH + H+ (R01163, EC 1.1.1.23). Catalysed by histidinol dehydrogenase: hisD.

Reaction sequence 8:
Step 1: ADP <=> dADP. dADP + Thioredoxin disulfide + H2O <=> Thioredoxin + ADP (R02017, EC 1.17.4.1). Catalysed by ribonucleoside-diphosphate reductase alpha chain: LLW23_15340; ribonucleoside-diphosphate reductase beta chain: LLW23_15315.
Step 2: dADP <=> dATP. ATP + dADP <=> ADP + dATP (R01137, EC 2.7.4.6). Catalysed by nucleoside-diphosphate kinase: ndk (LLW23_17520).
Step 3: New starting compound: GDP <=> dGDP. dGDP + Thioredoxin disulfide + H2O <=> GDP + Thioredoxin (R02019, EC 1.17.4.1). Catalysed by ribonucleoside-diphosphate reductase alpha chain: LLW23_15340; ribonucleoside-diphosphate reductase beta chain: LLW23_15315.
Step 4: dGDP <=> dGTP. ATP + dGDP <=> ADP + dGTP (R01857, EC 2.7.4.6). Catalysed by nucleoside-diphosphate kinase: ndk.
Step 5: New starting compound: CDP <=> dCDP. dCDP + Thioredoxin disulfide + H2O <=> Thioredoxin + CDP (R02024, EC 1.17.4.1). Catalysed by ribonucleoside-diphosphate reductase alpha chain: LLW23_15340; ribonucleoside-diphosphate reductase beta chain: LLW23_15315.
Step 6: dCDP <=> dCTP. ATP + dCDP <=> ADP + dCTP (R02326, EC 2.7.4.6). Catalysed by nucleoside-diphosphate kinase: ndk.
Step 7: New starting compound: UDP <=> dUDP. dUDP + Thioredoxin disulfide + H2O <=> Thioredoxin + UDP (R02018, EC 1.17.4.1). Catalysed by ribonucleoside-diphosphate reductase alpha chain: LLW23_15340; ribonucleoside-diphosphate reductase beta chain: LLW23_15315.
Step 8: dUDP <=> dUTP. ATP + dUDP <=> ADP + dUTP (R02331, EC 2.7.4.6). Catalysed by nucleoside-diphosphate kinase: ndk.

Reaction sequence 9:
Step 1: Oxaloacetate <=> Phosphoenolpyruvate. ATP + Oxaloacetate <=> ADP + Phosphoenolpyruvate + CO2 (R00341, EC 4.1.1.49). Catalysed by phosphoenolpyruvate carboxykinase (ATP): LLW23_17455.
Step 2: Phosphoenolpyruvate <=> 2-Phospho-D-glycerate. 2-Phospho-D-glycerate <=> Phosphoenolpyruvate + H2O (R00658, EC 4.2.1.11). Catalysed by enolase 1/2/3: eno (LLW23_03230).
Step 3: 2-Phospho-D-glycerate <=> 3-Phospho-D-glycerate (R01518, EC 5.4.2.11). Catalysed by 2,3-bisphosphoglycerate-dependent phosphoglycerate mutase: gpmA (LLW23_05425).
Step 4: 3-Phospho-D-glycerate <=> 3-Phospho-D-glyceroyl phosphate. ATP + 3-Phospho-D-glycerate <=> ADP + 3-Phospho-D-glyceroyl phosphate (R01512, EC 2.7.2.3). Catalysed by phosphoglycerate kinase: LLW23_16845.
Step 5: 3-Phospho-D-glyceroyl phosphate <=> D-Glyceraldehyde 3-phosphate. D-Glyceraldehyde 3-phosphate + Orthophosphate + NAD+ <=> 3-Phospho-D-glyceroyl phosphate + NADH + H+ (R01061, EC 1.2.1.12). Catalysed by glyceraldehyde 3-phosphate dehydrogenase (phosphorylating): gap (LLW23_16835).
Step 6: D-Glyceraldehyde 3-phosphate <=> Glycerone phosphate (R01015, EC 5.3.1.1). Catalysed by triosephosphate isomerase (TIM): tpiA (LLW23_15870).
Step 7: Glycerone phosphate + D-Glyceraldehyde 3-phosphate <=> D-Fructose 1,6-bisphosphate. D-Fructose 1,6-bisphosphate <=> Glycerone phosphate + D-Glyceraldehyde 3-phosphate (R01068, EC 4.1.2.13). Catalysed by fructose-bisphosphate aldolase, class I: LLW23_17130.
Step 8: D-Fructose 1,6-bisphosphate <=> D-Fructose 6-phosphate. D-Fructose 1,6-bisphosphate + H2O <=> D-Fructose 6-phosphate + Orthophosphate (R00762, EC 3.1.3.11). Catalysed by fructose-1,6-bisphosphatase II / sedoheptulose-1,7-bisphosphatase: glpX (LLW23_05940).

Reaction sequence 10:
Step 1: Phosphoenolpyruvate + D-Erythrose 4-phosphate <=> 2-Dehydro-3-deoxy-D-arabino-heptonate 7-phosphate. Phosphoenolpyruvate + D-Erythrose 4-phosphate + H2O <=> 2-Dehydro-3-deoxy-D-arabino-heptonate 7-phosphate + Orthophosphate (R01826, EC 2.5.1.54). Catalysed by 3-deoxy-7-phosphoheptulonate synthase: LLW23_02480.
Step 2: 2-Dehydro-3-deoxy-D-arabino-heptonate 7-phosphate <=> 3-Dehydroquinate. 2-Dehydro-3-deoxy-D-arabino-heptonate 7-phosphate <=> 3-Dehydroquinate + Orthophosphate (R03083, EC 4.2.3.4). Catalysed by 3-dehydroquinate synthase: aroB (LLW23_05820).
Step 3: 3-Dehydroquinate <=> 3-Dehydroshikimate. 3-Dehydroquinate <=> 3-Dehydroshikimate + H2O (R03084, EC 4.2.1.10). Catalysed by 3-dehydroquinate dehydratase II: aroQ (LLW23_16315).
Step 4: 3-Dehydroshikimate <=> Shikimate. Shikimate + NADP+ <=> 3-Dehydroshikimate + NADPH + H+ (R02413, EC 1.1.1.25). Catalysed by shikimate dehydrogenase: LLW23_08550.
Step 5: Shikimate <=> Shikimate 3-phosphate. ATP + Shikimate <=> ADP + Shikimate 3-phosphate (R02412, EC 2.7.1.71). Catalysed by shikimate kinase: LLW23_05815.
Step 6: Shikimate 3-phosphate <=> 5-O-(1-Carboxyvinyl)-3-phosphoshikimate. Phosphoenolpyruvate + Shikimate 3-phosphate <=> Orthophosphate + 5-O-(1-Carboxyvinyl)-3-phosphoshikimate (R03460, EC 2.5.1.19). Catalysed by 3-phosphoshikimate 1-carboxyvinyltransferase: aroA (LLW23_16160).
Step 7: 5-O-(1-Carboxyvinyl)-3-phosphoshikimate <=> Chorismate. 5-O-(1-Carboxyvinyl)-3-phosphoshikimate <=> Chorismate + Orthophosphate (R01714, EC 4.2.3.5). Catalysed by chorismate synthase: aroC (LLW23_12880).

Reaction sequence 11:
Step 1: D-Fructose 6-phosphate <=> D-Glucosamine 6-phosphate. L-Glutamine + D-Fructose 6-phosphate <=> L-Glutamate + D-Glucosamine 6-phosphate (R00768, EC 2.6.1.16). Catalysed by glutamine---fructose-6-phosphate transaminase (isomerizing): glmS (LLW23_01625).
Step 2: D-Glucosamine 6-phosphate <=> alpha-D-Glucosamine 1-phosphate. alpha-D-Glucosamine 1-phosphate <=> D-Glucosamine 6-phosphate (R02060, EC 5.4.2.10). Catalysed by phosphoglucosamine mutase: glmM (LLW23_11300).
Step 3: alpha-D-Glucosamine 1-phosphate <=> N-Acetyl-alpha-D-glucosamine 1-phosphate. Acetyl-CoA + alpha-D-Glucosamine 1-phosphate <=> CoA + N-Acetyl-alpha-D-glucosamine 1-phosphate (R05332, EC 2.3.1.157). Catalysed by bifunctional UDP-N-acetylglucosamine pyrophosphorylase / glucosamine-1-phosphate N-acetyltransferase: glmU (LLW23_01630).
Step 4: N-Acetyl-alpha-D-glucosamine 1-phosphate <=> UDP-N-acetyl-alpha-D-glucosamine. UTP + N-Acetyl-alpha-D-glucosamine 1-phosphate <=> Diphosphate + UDP-N-acetyl-alpha-D-glucosamine (R00416, EC 2.7.7.23). Catalysed by bifunctional UDP-N-acetylglucosamine pyrophosphorylase / glucosamine-1-phosphate N-acetyltransferase: glmU.
Step 5: UDP-N-acetyl-alpha-D-glucosamine <=> UDP-N-acetyl-3-(1-carboxyvinyl)-D-glucosamine. Phosphoenolpyruvate + UDP-N-acetyl-alpha-D-glucosamine <=> UDP-N-acetyl-3-(1-carboxyvinyl)-D-glucosamine + Orthophosphate (R00660, EC 2.5.1.7). Catalysed by UDP-N-acetylglucosamine 1-carboxyvinyltransferase: murA (LLW23_10955).
Step 6: UDP-N-acetyl-3-(1-carboxyvinyl)-D-glucosamine <=> UDP-N-acetylmuramate. UDP-N-acetylmuramate + NAD+ <=> UDP-N-acetyl-3-(1-carboxyvinyl)-D-glucosamine + NADH + H+ (R03191, EC 1.3.1.98). Catalysed by UDP-N-acetylmuramate dehydrogenase: murB (LLW23_14125). Alternatively: UDP-N-acetylmuramate + NADP+ <=> UDP-N-acetyl-3-(1-carboxyvinyl)-D-glucosamine + NADPH + H+ (R03192, EC 1.3.1.98). Catalysed by UDP-N-acetylmuramate dehydrogenase: murB.

Reaction sequence 12:
Step 1: Chorismate <=> Anthranilate. Chorismate + Ammonia <=> Anthranilate + Pyruvate + H2O (R00985, EC 4.1.3.27). Catalysed by anthranilate synthase component I: trpE (LLW23_15860); anthranilate synthase component II: LLW23_15660. Alternatively: Chorismate + L-Glutamine <=> Anthranilate + Pyruvate + L-Glutamate (R00986, EC 4.1.3.27). Catalysed by anthranilate synthase component I: trpE; anthranilate synthase component II: LLW23_15660.
Step 2: Anthranilate <=> N-(5-Phospho-D-ribosyl)anthranilate. N-(5-Phospho-D-ribosyl)anthranilate + Diphosphate <=> Anthranilate + 5-Phospho-alpha-D-ribose 1-diphosphate (R01073, EC 2.4.2.18). Catalysed by anthranilate phosphoribosyltransferase: trpD (LLW23_15655).
Step 3: N-(5-Phospho-D-ribosyl)anthranilate <=> 1-(2-Carboxyphenylamino)-1-deoxy-D-ribulose 5-phosphate (R03509, EC 5.3.1.24). Catalysed by phosphoribosylanthranilate isomerase: LLW23_01000.
Step 4: 1-(2-Carboxyphenylamino)-1-deoxy-D-ribulose 5-phosphate <=> Indoleglycerol phosphate. 1-(2-Carboxyphenylamino)-1-deoxy-D-ribulose 5-phosphate <=> Indoleglycerol phosphate + CO2 + H2O (R03508, EC 4.1.1.48). Catalysed by indole-3-glycerol phosphate synthase: trpC (LLW23_15650).
Step 5: Indoleglycerol phosphate <=> L-Tryptophan. L-Serine + Indoleglycerol phosphate <=> L-Tryptophan + D-Glyceraldehyde 3-phosphate + H2O (R02722, EC 4.2.1.20). Catalysed by tryptophan synthase alpha chain: trpA (LLW23_01015); tryptophan synthase beta chain: trpB (LLW23_01005).

Reaction sequence 13:
Step 1: Acetyl-CoA + Oxaloacetate <=> Citrate. Reaction R00351 (LLW23_15610), as in step 1 of reaction sequence 4.
Step 2: Citrate <=> cis-Aconitate. Reaction R01325 (acnA), as in step 2 of reaction sequence 4.
Step 3: cis-Aconitate <=> Isocitrate. Reaction R01900 (acnA), as in step 2 of reaction sequence 4.
Step 4: Isocitrate <=> Glyoxylate. Isocitrate <=> Succinate + Glyoxylate (R00479, EC 4.1.3.1). Catalysed by isocitrate/methylisocitrate lyase: LLW23_04135.
Step 5: Acetyl-CoA + Glyoxylate <=> (S)-Malate. (S)-Malate + CoA <=> Acetyl-CoA + H2O + Glyoxylate (R00472, EC 2.3.3.9). Catalysed by malate synthase: LLW23_06515.
Step 6: (S)-Malate <=> Oxaloacetate. Reaction R00342 (mdh), as in step 10 of reaction sequence 4.

Reaction sequence 14:
Step 1: L-Aspartate <=> 4-Phospho-L-aspartate. ATP + L-Aspartate <=> ADP + 4-Phospho-L-aspartate (R00480, EC 2.7.2.4). Catalysed by aspartate kinase: LLW23_13290.
Step 2: 4-Phospho-L-aspartate <=> L-Aspartate 4-semialdehyde. L-Aspartate 4-semialdehyde + Orthophosphate + NADP+ <=> 4-Phospho-L-aspartate + NADPH + H+ (R02291, EC 1.2.1.11). Catalysed by aspartate-semialdehyde dehydrogenase: LLW23_14425.
Step 3: L-Aspartate 4-semialdehyde <=> L-Homoserine. L-Homoserine + NAD+ <=> L-Aspartate 4-semialdehyde + NADH + H+ (R01773, EC 1.1.1.3). Catalysed by homoserine dehydrogenase: LLW23_05175. Alternatively: L-Homoserine + NADP+ <=> L-Aspartate 4-semialdehyde + NADPH + H+ (R01775, EC 1.1.1.3). Catalysed by homoserine dehydrogenase: LLW23_05175.
Step 4: L-Homoserine <=> O-Phospho-L-homoserine. ATP + L-Homoserine <=> ADP + O-Phospho-L-homoserine (R01771, EC 2.7.1.39). Catalysed by homoserine kinase type II: thrB (LLW23_01175).
Step 5: O-Phospho-L-homoserine <=> L-Threonine. O-Phospho-L-homoserine + H2O <=> L-Threonine + Orthophosphate (R01466, EC 4.2.3.1). Catalysed by threonine synthase: thrC (LLW23_09740).

Reaction sequence 15 (genes listed for only part of it):
Step 1: Geranylgeranyl diphosphate <=> Prephytoene diphosphate. 2 Geranylgeranyl diphosphate <=> Diphosphate + Prephytoene diphosphate (R02065, EC 2.5.1.32). Catalysed by 15-cis-phytoene synthase: LLW23_07505.
Step 2: Prephytoene diphosphate <=> 15-cis-Phytoene. Prephytoene diphosphate <=> Diphosphate + 15-cis-Phytoene (R04218, EC 2.5.1.32). Catalysed by 15-cis-phytoene synthase: LLW23_07505.
Step 3: 15-cis-Phytoene <=> 15,9'-dicis-Phytofluene. Reaction R09653. No gene is listed for this step.
Step 4: 15,9'-dicis-Phytofluene <=> 9,15,9'-tricis-zeta-Carotene. Reaction R09654. No gene is listed for this step.
Step 5: 9,15,9'-tricis-zeta-Carotene <=> 9,9'-dicis-zeta-Carotene. Reaction R09655. No gene is listed for this step.
Step 6: 9,9'-dicis-zeta-Carotene <=> 7,9,9'-tricis-Neurosporene. Reaction R09656. No gene is listed for this step.
Step 7: 7,9,9'-tricis-Neurosporene <=> 7,9,7',9'-tetracis-Lycopene. Reaction R09658. No gene is listed for this step.
Step 8: 7,9,7',9'-tetracis-Lycopene <=> Lycopene. Reaction R07512. No gene is listed for this step.
Step 9: From the product of step 2: 15-cis-Phytoene <=> all-trans-Phytofluene. 15-cis-Phytoene + Acceptor <=> all-trans-Phytofluene + Reduced acceptor (R09692, EC 1.3.99.28, 1.3.99.29, 1.3.99.31). Catalysed by phytoene desaturase: LLW23_07515, crtI (LLW23_09615).
Step 10: all-trans-Phytofluene <=> all-trans-zeta-Carotene. all-trans-Phytofluene + Acceptor <=> all-trans-zeta-Carotene + Reduced acceptor (R04787, EC 1.3.99.28, 1.3.99.29, 1.3.99.31). Catalysed by phytoene desaturase: LLW23_07515, crtI.
Step 11: all-trans-zeta-Carotene <=> all-trans-Neurosporene. all-trans-zeta-Carotene + Reduced acceptor + Oxygen <=> all-trans-Neurosporene + 2 H2O + Acceptor (R04798, EC 1.3.99.26, 1.3.99.28, 1.3.99.31). Catalysed by phytoene desaturase: LLW23_07515, crtI.
Step 12: all-trans-Neurosporene <=> Lycopene. all-trans-Neurosporene + Reduced acceptor + Oxygen <=> Lycopene + Acceptor + 2 H2O (R04800, EC 1.3.99.26, 1.3.99.31). Catalysed by phytoene desaturase: LLW23_07515, crtI.

Reaction sequence 16:
Step 1: D-Glucose 1-phosphate <=> ADP-glucose. ATP + D-Glucose 1-phosphate <=> Diphosphate + ADP-glucose (R00948, EC 2.7.7.27). Catalysed by glucose-1-phosphate adenylyltransferase: glgC (LLW23_02045).
Step 2: ADP-glucose <=> Amylose. ADP-glucose + Amylose <=> ADP + Amylose (R02421, EC 2.4.1.21). Catalysed by starch synthase: glgA (LLW23_02040).
Step 3: Amylose <=> Starch (R02110, EC 2.4.1.18). Catalysed by 1,4-alpha-glucan branching enzyme: glgB (LLW23_02050).
Step 4: Starch <=> Maltodextrin. Starch + n H2O <=> (n+1) Maltodextrin (R11261, EC 3.2.1.68). Catalysed by isoamylase: glgX (LLW23_02925).
Step 5: Maltodextrin <=> 1-alpha-D-[(1->4)-alpha-D-Glucosyl](n-1)-alpha-D-glucopyranoside (R01824, EC 5.4.99.15). Catalysed by (1->4)-alpha-D-glucan 1-alpha-D-glucosylmutase: treY (LLW23_02910).
Step 6: 1-alpha-D-[(1->4)-alpha-D-Glucosyl](n-1)-alpha-D-glucopyranoside <=> alpha,alpha-Trehalose. 1-alpha-D-[(1->4)-alpha-D-Glucosyl](n-1)-alpha-D-glucopyranoside + H2O <=> alpha,alpha-Trehalose + Maltodextrin (R11256, EC 3.2.1.141). Catalysed by maltooligosyltrehalose trehalohydrolase: treZ (LLW23_02920).

Reaction sequence 17:
Step 1: UDP <=> dUDP. Reaction R02018 (LLW23_15340, LLW23_15315), as in step 7 of reaction sequence 8.
Step 2: dUDP <=> dUTP. Reaction R02331 (ndk), as in step 8 of reaction sequence 8.
Step 3: dUTP <=> dUMP. dUTP + H2O <=> dUMP + Diphosphate (R02100, EC 3.6.1.23). Catalysed by dUTP diphosphatase: dut (LLW23_02525).
Step 4: dUMP <=> dTMP. dUMP + 5,10-Methylenetetrahydrofolate <=> Dihydrofolate + dTMP (R02101, EC 2.1.1.45). Catalysed by thymidylate synthase: LLW23_05240.
Step 5: dTMP <=> dTDP. ATP + dTMP <=> ADP + dTDP (R02094, EC 2.7.4.9). Catalysed by dTMP kinase: tmk (LLW23_00135).
Step 6: dTDP <=> dTTP. ATP + dTDP <=> ADP + dTTP (R02093, EC 2.7.4.6). Catalysed by nucleoside-diphosphate kinase: ndk.

Reaction sequence 18:
Step 1: Lycopene <=> 1-Hydroxy-1,2-dihydrolycopene. Lycopene + H2O <=> 1-Hydroxy-1,2-dihydrolycopene (R07519, EC 4.2.1.131). Catalysed by carotenoid 1,2-hydratase: LLW23_12125.
Step 2: 1-Hydroxy-1,2-dihydrolycopene <=> 3,4-Dehydrorhodopin. 1-Hydroxy-1,2-dihydrolycopene + Acceptor <=> 3,4-Dehydrorhodopin + Reduced acceptor (R07520, EC 1.3.99.27). Catalysed by 1-hydroxycarotenoid 3,4-desaturase: crtI (LLW23_12130).
Step 3: 3,4-Dehydrorhodopin <=> Anhydrorhodovibrin. 3,4-Dehydrorhodopin + S-Adenosyl-L-methionine <=> Anhydrorhodovibrin + S-Adenosyl-L-homocysteine (R07521, EC 2.1.1.210). Catalysed by demethylspheroidene O-methyltransferase: LLW23_12135.
Step 4: Anhydrorhodovibrin <=> Rhodovibrin. Anhydrorhodovibrin + H2O <=> Rhodovibrin (R07522, EC 4.2.1.131). Catalysed by carotenoid 1,2-hydratase: LLW23_12125.
Step 5: Rhodovibrin <=> Hydroxyspirilloxanthin (R07523, EC 1.3.99.27). Catalysed by 1-hydroxycarotenoid 3,4-desaturase: crtI.
Step 6: Hydroxyspirilloxanthin <=> Spirilloxanthin. Hydroxyspirilloxanthin + S-Adenosyl-L-methionine <=> Spirilloxanthin + S-Adenosyl-L-homocysteine (R07524, EC 2.1.1.210). Catalysed by demethylspheroidene O-methyltransferase: LLW23_12135.

Reaction sequence 19:
Step 1: L-Glutamate <=> N-Acetyl-L-glutamate. Acetyl-CoA + L-Glutamate <=> CoA + N-Acetyl-L-glutamate (R00259, EC 2.3.1.1). Catalysed by glutamate N-acetyltransferase / amino-acid N-acetyltransferase: argJ (LLW23_00300).
Step 2: N-Acetyl-L-glutamate <=> N-Acetyl-L-glutamate 5-phosphate. ATP + N-Acetyl-L-glutamate <=> ADP + N-Acetyl-L-glutamate 5-phosphate (R02649, EC 2.7.2.8). Catalysed by acetylglutamate kinase: argB (LLW23_09885).
Step 3: N-Acetyl-L-glutamate 5-phosphate <=> N-Acetyl-L-glutamate 5-semialdehyde. N-Acetyl-L-glutamate 5-semialdehyde + Orthophosphate + NADP+ <=> N-Acetyl-L-glutamate 5-phosphate + NADPH + H+ (R03443, EC 1.2.1.38). Catalysed by N-acetyl-gamma-glutamyl-phosphate reductase: argC (LLW23_16735).
Step 4: N-Acetyl-L-glutamate 5-semialdehyde <=> N-Acetylornithine. N-Acetylornithine + 2-Oxoglutarate <=> N-Acetyl-L-glutamate 5-semialdehyde + L-Glutamate (R02283, EC 2.6.1.11). Catalysed by acetylornithine/N-succinyldiaminopimelate aminotransferase: LLW23_01115.
Step 5: N-Acetylornithine <=> L-Ornithine. N-Acetylornithine + L-Glutamate <=> L-Ornithine + N-Acetyl-L-glutamate (R02282, EC 2.3.1.35). Catalysed by glutamate N-acetyltransferase / amino-acid N-acetyltransferase: argJ.

Reaction sequence 20:
Step 1: IMP <=> Xanthosine 5'-phosphate. IMP + NAD+ + H2O <=> Xanthosine 5'-phosphate + NADH + H+ (R01130, EC 1.1.1.205). Catalysed by IMP dehydrogenase: guaB (LLW23_17475).
Step 2: Xanthosine 5'-phosphate <=> GMP. ATP + Xanthosine 5'-phosphate + Ammonia <=> AMP + Diphosphate + GMP (R01230, EC 6.3.5.2). Catalysed by GMP synthase (glutamine-hydrolysing): guaA (LLW23_03035). Alternatively: ATP + Xanthosine 5'-phosphate + L-Glutamine + H2O <=> AMP + Diphosphate + GMP + L-Glutamate (R01231, EC 6.3.5.2). Catalysed by GMP synthase (glutamine-hydrolysing): guaA.
Step 3: GMP <=> GDP. ATP + GMP <=> ADP + GDP (R00332, EC 2.7.4.8). Catalysed by guanylate kinase: gmk (LLW23_01880).
Step 4: GDP <=> GTP. ATP + GDP <=> ADP + GTP (R00330, EC 2.7.4.6). Catalysed by nucleoside-diphosphate kinase: ndk.

Reaction sequence 21:
Step 1: UMP <=> UDP. ATP + UMP <=> ADP + UDP (R00158, EC 2.7.4.22). Catalysed by uridylate kinase: pyrH (LLW23_00220).
Step 2: UDP <=> UTP. ATP + UDP <=> ADP + UTP (R00156, EC 2.7.4.6). Catalysed by nucleoside-diphosphate kinase: ndk.
Step 3: UTP <=> CTP. ATP + UTP + Ammonia <=> ADP + Orthophosphate + CTP (R00571, EC 6.3.4.2). Catalysed by CTP synthase: LLW23_16755. Alternatively: ATP + UTP + L-Glutamine + H2O <=> ADP + Orthophosphate + CTP + L-Glutamate (R00573, EC 6.3.4.2). Catalysed by CTP synthase: LLW23_16755.
Step 4: CTP <=> CDP. ATP + CDP <=> ADP + CTP (R00570, EC 2.7.4.6). Catalysed by nucleoside-diphosphate kinase: ndk.

Reaction sequence 22:
Step 1: L-Aspartate <=> Iminoaspartate. L-Aspartate + Oxygen <=> Iminoaspartate + Hydrogen peroxide (R00481, EC 1.4.3.16). Catalysed by L-aspartate oxidase: nadB (LLW23_06995).
Step 2: Iminoaspartate <=> Quinolinate. Quinolinate + 2 H2O + Orthophosphate <=> Iminoaspartate + Glycerone phosphate (R04292, EC 2.5.1.72). Catalysed by quinolinate synthase: nadA (LLW23_11295).
Step 3: Quinolinate <=> Nicotinate D-ribonucleotide. Nicotinate D-ribonucleotide + Diphosphate + CO2 <=> Quinolinate + 5-Phospho-alpha-D-ribose 1-diphosphate (R03348, EC 2.4.2.19). Catalysed by nicotinate-nucleotide pyrophosphorylase (carboxylating): nadC (LLW23_02750).
Step 4: Nicotinate D-ribonucleotide <=> Deamino-NAD+. ATP + Nicotinate D-ribonucleotide <=> Diphosphate + Deamino-NAD+ (R03005, EC 2.7.7.18). Catalysed by nicotinate-nucleotide adenylyltransferase: LLW23_14960.
Step 5: Deamino-NAD+ <=> NAD+. ATP + Deamino-NAD+ + L-Glutamine + H2O <=> AMP + Diphosphate + NAD+ + L-Glutamate (R00257, EC 6.3.5.1). Catalysed by NAD+ synthase (glutamine-hydrolysing): LLW23_17125.

Reaction sequence 23:
Step 1: Pantothenate <=> D-4'-Phosphopantothenate. ATP + Pantothenate <=> ADP + D-4'-Phosphopantothenate (R03018, EC 2.7.1.33). Catalysed by type III pantothenate kinase: LLW23_05505.
Step 2: D-4'-Phosphopantothenate <=> (R)-4'-Phosphopantothenoyl-L-cysteine. CTP + D-4'-Phosphopantothenate + L-Cysteine <=> CMP + Diphosphate + (R)-4'-Phosphopantothenoyl-L-cysteine (R04231, EC 6.3.2.5). Catalysed by phosphopantothenoylcysteine decarboxylase / phosphopantothenate---cysteine ligase: coaBC (LLW23_02520).
Step 3: (R)-4'-Phosphopantothenoyl-L-cysteine <=> Pantetheine 4'-phosphate. (R)-4'-Phosphopantothenoyl-L-cysteine <=> Pantetheine 4'-phosphate + CO2 (R03269, EC 4.1.1.36). Catalysed by phosphopantothenoylcysteine decarboxylase / phosphopantothenate---cysteine ligase: coaBC.
Step 4: Pantetheine 4'-phosphate <=> Dephospho-CoA. ATP + Pantetheine 4'-phosphate <=> Diphosphate + Dephospho-CoA (R03035, EC 2.7.7.3). Catalysed by pantetheine-phosphate adenylyltransferase: coaD (LLW23_13255).
Step 5: Dephospho-CoA <=> CoA. ATP + Dephospho-CoA <=> ADP + CoA (R00130, EC 2.7.1.24). Catalysed by dephospho-CoA kinase: coaE (LLW23_08555).

Reaction sequence 24:
Step 1: GTP <=> (8S)-3',8-Cyclo-7,8-dihydroguanosine 5'-triphosphate. GTP + S-Adenosyl-L-methionine + Reduced acceptor <=> (8S)-3',8-Cyclo-7,8-dihydroguanosine 5'-triphosphate + 5'-Deoxyadenosine + L-Methionine + Acceptor (R09394, EC 4.1.99.22). Catalysed by GTP 3',8-cyclase: moaA (LLW23_16510).
Step 2: (8S)-3',8-Cyclo-7,8-dihydroguanosine 5'-triphosphate <=> Precursor Z. (8S)-3',8-Cyclo-7,8-dihydroguanosine 5'-triphosphate + H2O <=> Precursor Z + Diphosphate (R11372, EC 4.6.1.17). Catalysed by cyclic pyranopterin monophosphate synthase: moaC (LLW23_15645).
Step 3: Precursor Z <=> Molybdopterin. Precursor Z + 2 Thiocarboxy-[sulfur-carrier protein] <=> Molybdopterin + 2 Sulfur-carrier protein (R09395, EC 2.8.1.12). Catalysed by molybdopterin synthase catalytic subunit: LLW23_17375.
Step 4: Molybdopterin <=> Adenylated molybdopterin. ATP + Molybdopterin <=> Diphosphate + Adenylated molybdopterin (R09726, EC 2.7.7.75). Catalysed by molybdopterin adenylyltransferase: moaB (LLW23_13955).
Step 5: Adenylated molybdopterin <=> Molybdoenzyme molybdenum cofactor. Adenylated molybdopterin + Molybdate <=> Molybdoenzyme molybdenum cofactor + AMP + H2O (R09735, EC 2.10.1.1). Catalysed by molybdopterin molybdotransferase: LLW23_15635.

Reaction sequence 25:
Step 1: IMP <=> N6-(1,2-Dicarboxyethyl)-AMP. GTP + IMP + L-Aspartate <=> GDP + Orthophosphate + N6-(1,2-Dicarboxyethyl)-AMP (R01135, EC 6.3.4.4). Catalysed by adenylosuccinate synthase: LLW23_05315.
Step 2: N6-(1,2-Dicarboxyethyl)-AMP <=> AMP. N6-(1,2-Dicarboxyethyl)-AMP <=> Fumarate + AMP (R01083, EC 4.3.2.2). Catalysed by adenylosuccinate lyase: purB.
Step 3: AMP <=> ADP. ATP + AMP <=> 2 ADP (R00127, EC 2.7.4.3). Catalysed by adenylate kinase: LLW23_03065.
Step 4: ADP <=> ATP. ATP + NDP <=> ADP + Nucleoside triphosphate (R00331, EC 2.7.4.6). Catalysed by nucleoside-diphosphate kinase: ndk.

Reaction sequence 26:
Step 1: Tetrahydrofolate <=> 5,10-Methylenetetrahydrofolate. 5,10-Methylenetetrahydrofolate + Glycine + H2O <=> Tetrahydrofolate + L-Serine (R00945, EC 2.1.2.1). Catalysed by glycine hydroxymethyltransferase: LLW23_06530.
Step 2: 5,10-Methylenetetrahydrofolate <=> 5,10-Methenyltetrahydrofolate. 5,10-Methylenetetrahydrofolate + NADP+ <=> 5,10-Methenyltetrahydrofolate + NADPH (R01220, EC 1.5.1.5). Catalysed by methylenetetrahydrofolate dehydrogenase (NADP+) / methenyltetrahydrofolate cyclohydrolase: folD (LLW23_09895).
Step 3: 5,10-Methenyltetrahydrofolate <=> 10-Formyltetrahydrofolate. 5,10-Methenyltetrahydrofolate + H2O <=> 10-Formyltetrahydrofolate + H+ (R01655, EC 3.5.4.9). Catalysed by methylenetetrahydrofolate dehydrogenase (NADP+) / methenyltetrahydrofolate cyclohydrolase: folD.
Step 4: 10-Formyltetrahydrofolate <=> Tetrahydrofolate. Tetrahydrofolate + Formate + ATP <=> ADP + Orthophosphate + 10-Formyltetrahydrofolate (R00943, EC 6.3.4.3). Catalysed by formate--tetrahydrofolate ligase: LLW23_04745.

Reaction sequence 27:
Step 1: beta-D-Glucose 6-phosphate <=> D-Glucono-1,5-lactone 6-phosphate. Reaction R02736 (zwf), as in step 1 of reaction sequence 3.
Step 2: D-Glucono-1,5-lactone 6-phosphate <=> 6-Phospho-D-gluconate. Reaction R02035 (pgl), as in step 2 of reaction sequence 3.
Step 3: 6-Phospho-D-gluconate <=> 2-Dehydro-3-deoxy-6-phospho-D-gluconate. 6-Phospho-D-gluconate <=> 2-Dehydro-3-deoxy-6-phospho-D-gluconate + H2O (R02036, EC 4.2.1.12). Catalysed by phosphogluconate dehydratase: edd (LLW23_16715).
Step 4: 2-Dehydro-3-deoxy-6-phospho-D-gluconate <=> D-Glyceraldehyde 3-phosphate + Pyruvate (R05605, EC 4.1.2.14). Catalysed by 2-dehydro-3-deoxyphosphogluconate aldolase / (4S)-4-hydroxy-2-oxoglutarate aldolase: eda (LLW23_16705).

Reaction sequence 28:
Step 1: Glycine + Lipoylprotein <=> [Protein]-S8-aminomethyldihydrolipoyllysine + CO2 (R03425, EC 1.4.4.2). Catalysed by glycine cleavage system P protein (glycine dehydrogenase) subunit 1: gcvPA (LLW23_01150); glycine cleavage system P protein (glycine dehydrogenase) subunit 2: gcvPB (LLW23_01145).
Step 2: [Protein]-S8-aminomethyldihydrolipoyllysine + Tetrahydrofolate <=> Dihydrolipoylprotein + 5,10-Methylenetetrahydrofolate + Ammonia (R04125, EC 2.1.2.10). Catalysed by glycine cleavage system T protein (aminomethyltransferase): gcvT (LLW23_01160).
Step 3: Dihydrolipoylprotein <=> Lipoylprotein. Dihydrolipoylprotein + NAD+ <=> Lipoylprotein + NADH + H+ (R03815, EC 1.8.1.4). Catalysed by dihydrolipoyl dehydrogenase: lpdA.
Step 4: From the substrate of step 2: Glycine + Tetrahydrofolate <=> Ammonia + 5,10-Methylenetetrahydrofolate. Glycine + Tetrahydrofolate + NAD+ <=> 5,10-Methylenetetrahydrofolate + Ammonia + CO2 + NADH + H+ (R01221, EC 1.4.1.27). Catalysed by glycine cleavage system P protein (glycine dehydrogenase) subunit 1: gcvPA; glycine cleavage system P protein (glycine dehydrogenase) subunit 2: gcvPB; dihydrolipoyl dehydrogenase: lpdA; glycine cleavage system T protein (aminomethyltransferase): gcvT; glycine cleavage system H protein: gcvH (LLW23_01155).

Reaction sequence 29:
Step 1: 3-Methyl-2-oxobutanoic acid + Acetyl-CoA <=> alpha-Isopropylmalate. alpha-Isopropylmalate + CoA <=> Acetyl-CoA + 3-Methyl-2-oxobutanoic acid + H2O (R01213, EC 2.3.3.13). Catalysed by 2-isopropylmalate synthase: leuA (LLW23_17060).
Step 2: alpha-Isopropylmalate => (2R,3S)-3-Isopropylmalate. alpha-Isopropylmalate <=> 2-Isopropylmaleate + H2O (R03968, EC 4.2.1.33). Catalysed by 3-isopropylmalate/(R)-2-methylmalate dehydratase large subunit: LLW23_08015, leuC (LLW23_11230); 3-isopropylmalate/(R)-2-methylmalate dehydratase small subunit: leuD (LLW23_08020), leuD (LLW23_11235). Then: (2R,3S)-3-Isopropylmalate <=> 2-Isopropylmaleate + H2O (R04001, EC 4.2.1.33). Catalysed by 3-isopropylmalate/(R)-2-methylmalate dehydratase large subunit: LLW23_08015, leuC; 3-isopropylmalate/(R)-2-methylmalate dehydratase small subunit: leuD.
Step 3: (2R,3S)-3-Isopropylmalate <=> 4-Methyl-2-oxopentanoate. (2R,3S)-3-Isopropylmalate + NAD+ <=> (2S)-2-Isopropyl-3-oxosuccinate + NADH + H+ (R04426, EC 1.1.1.85). Catalysed by 3-isopropylmalate dehydrogenase: leuB (LLW23_05085). Then: 4-Methyl-2-oxopentanoate + CO2 <=> (2S)-2-Isopropyl-3-oxosuccinate (R01652). Non-enzymatic.

Reaction sequence 30 (genes listed for only part of it):
Step 1: Acetyl-CoA <=> Malonyl-CoA. ATP + Acetyl-CoA + HCO3- <=> ADP + Orthophosphate + Malonyl-CoA (R00742, EC 6.4.1.2). Catalysed by acetyl-CoA carboxylase, biotin carboxylase subunit: accC (LLW23_16305); acetyl-CoA carboxylase carboxyl transferase subunit alpha: LLW23_04760, LLW23_05795; acetyl-CoA carboxylase carboxyl transferase subunit beta: accD (LLW23_01020); acetyl-CoA carboxylase biotin carboxyl carrier protein: accB (LLW23_16310).
Step 2: Malonyl-CoA <=> Malonyl-[acyl-carrier protein]. Malonyl-CoA + Acyl-carrier protein <=> CoA + Malonyl-[acyl-carrier protein] (R01626, EC 2.3.1.39). Catalysed by [acyl-carrier-protein] S-malonyltransferase: fabD (LLW23_00360).
Step 3: From the substrate of step 1: Acetyl-CoA <=> Acetyl-[acyl-carrier protein]. Reaction R01624. No gene is listed for this step.
Step 4: Acetyl-[acyl-carrier protein] + Malonyl-[acyl-carrier protein] <=> Acetoacetyl-[acp]. Reaction R04355 (fabF), as in step 1 of reaction sequence 1.
Alternative to steps 3-4: Acetyl-CoA + Malonyl-[acyl-carrier protein] <=> Acetoacetyl-[acp]. Acetyl-CoA + Malonyl-[acyl-carrier protein] <=> Acetoacetyl-[acp] + CoA + CO2 (R10707, EC 2.3.1.180). Catalysed by 3-oxoacyl-[acyl-carrier-protein] synthase III: LLW23_07555.

The pathway described above: Metabolic pathways - Sphingomonas radiodurans
KEGG pathway srad01100
